A KEGG organism pathway
Organism: Prevotella histicola (Prokaryotes > Bacteria > Bacteroidota > Prevotella)
Derived from the reference map by orthology, which does not show that the pathway is active here.
Only part of this genome's gene assignments is listed here.

[Reaction sequence 1]
Step 1: Acetyl-[acyl-carrier protein] + Malonyl-[acyl-carrier protein] => Acetoacetyl-[acp]. Acetyl-[acyl-carrier protein] + Malonyl-[acyl-carrier protein] <=> Acetoacetyl-[acp] + CO2 + Acyl-carrier protein (R04355, EC 2.3.1.179, 2.3.1.41). Catalysed by 3-oxoacyl-[acyl-carrier-protein] synthase I: J5A62_11580, J5A62_11590, J5A62_11635; 3-oxoacyl-[acyl-carrier-protein] synthase II: fabF (J5A62_00060).
Step 2: Acetoacetyl-[acp] => (3R)-3-Hydroxybutanoyl-[acyl-carrier protein]. (3R)-3-Hydroxybutanoyl-[acyl-carrier protein] + NADP+ <=> Acetoacetyl-[acp] + NADPH + H+ (R04533, EC 1.1.1.100). Catalysed by 3-oxoacyl-[acyl-carrier protein] reductase: fabG (J5A62_09855), fabG (J5A62_11640).
Step 3: (3R)-3-Hydroxybutanoyl-[acyl-carrier protein] => But-2-enoyl-[acyl-carrier protein]. (3R)-3-Hydroxybutanoyl-[acyl-carrier protein] <=> But-2-enoyl-[acyl-carrier protein] + H2O (R04428, EC 4.2.1.59). Catalysed by 3-hydroxyacyl-[acyl-carrier-protein] dehydratase: J5A62_11560; UDP-3-O-[3-hydroxymyristoyl] N-acetylglucosamine deacetylase / 3-hydroxyacyl-[acyl-carrier-protein] dehydratase: J5A62_10440.
Step 4: But-2-enoyl-[acyl-carrier protein] => Butyryl-[acp]. Butyryl-[acp] + NAD+ <=> But-2-enoyl-[acyl-carrier protein] + NADH + H+ (R04429, EC 1.3.1.9). Catalysed by enoyl-[acyl-carrier protein] reductase I: J5A62_00865. Alternatively: Butyryl-[acp] + NADP+ <=> But-2-enoyl-[acyl-carrier protein] + NADPH + H+ (R04430, EC 1.3.1.10). Catalysed by enoyl-[acyl-carrier protein] reductase I: J5A62_00865.
Step 5: Butyryl-[acp] + Malonyl-[acyl-carrier protein] => 3-Oxohexanoyl-[acp]. Butyryl-[acp] + Malonyl-[acyl-carrier protein] <=> 3-Oxohexanoyl-[acp] + CO2 + Acyl-carrier protein (R04952, EC 2.3.1.179, 2.3.1.41). Catalysed by 3-oxoacyl-[acyl-carrier-protein] synthase I: J5A62_11580, J5A62_11590, J5A62_11635; 3-oxoacyl-[acyl-carrier-protein] synthase II: fabF.
Step 6: 3-Oxohexanoyl-[acp] => (3R)-3-Hydroxyhexanoyl-[acyl-carrier protein]. (3R)-3-Hydroxyhexanoyl-[acyl-carrier protein] + NADP+ <=> 3-Oxohexanoyl-[acp] + NADPH + H+ (R04953, EC 1.1.1.100). Catalysed by 3-oxoacyl-[acyl-carrier protein] reductase: fabG.
Step 7: (3R)-3-Hydroxyhexanoyl-[acyl-carrier protein] => trans-Hex-2-enoyl-[acp]. (3R)-3-Hydroxyhexanoyl-[acyl-carrier protein] <=> trans-Hex-2-enoyl-[acp] + H2O (R04954, EC 4.2.1.59). Catalysed by 3-hydroxyacyl-[acyl-carrier-protein] dehydratase: J5A62_11560; UDP-3-O-[3-hydroxymyristoyl] N-acetylglucosamine deacetylase / 3-hydroxyacyl-[acyl-carrier-protein] dehydratase: J5A62_10440.
Step 8: trans-Hex-2-enoyl-[acp] => Hexanoyl-[acp]. Hexanoyl-[acp] + NAD+ <=> trans-Hex-2-enoyl-[acp] + NADH + H+ (R04955, EC 1.3.1.9). Catalysed by enoyl-[acyl-carrier protein] reductase I: J5A62_00865. Alternatively: Hexanoyl-[acp] + NADP+ <=> trans-Hex-2-enoyl-[acp] + NADPH + H+ (R04956, EC 1.3.1.10). Catalysed by enoyl-[acyl-carrier protein] reductase I: J5A62_00865.
Step 9: Hexanoyl-[acp] + Malonyl-[acyl-carrier protein] => 3-Oxooctanoyl-[acp]. Hexanoyl-[acp] + Malonyl-[acyl-carrier protein] <=> 3-Oxooctanoyl-[acp] + CO2 + Acyl-carrier protein (R04957, EC 2.3.1.179, 2.3.1.41). Catalysed by 3-oxoacyl-[acyl-carrier-protein] synthase I: J5A62_11580, J5A62_11590, J5A62_11635; 3-oxoacyl-[acyl-carrier-protein] synthase II: fabF.
Step 10: 3-Oxooctanoyl-[acp] => (3R)-3-Hydroxyoctanoyl-[acyl-carrier protein]. (3R)-3-Hydroxyoctanoyl-[acyl-carrier protein] + NADP+ <=> 3-Oxooctanoyl-[acp] + NADPH + H+ (R04536, EC 1.1.1.100). Catalysed by 3-oxoacyl-[acyl-carrier protein] reductase: fabG.
Step 11: (3R)-3-Hydroxyoctanoyl-[acyl-carrier protein] => trans-Oct-2-enoyl-[acp]. (3R)-3-Hydroxyoctanoyl-[acyl-carrier protein] <=> trans-Oct-2-enoyl-[acp] + H2O (R04537, EC 4.2.1.59). Catalysed by 3-hydroxyacyl-[acyl-carrier-protein] dehydratase: J5A62_11560; UDP-3-O-[3-hydroxymyristoyl] N-acetylglucosamine deacetylase / 3-hydroxyacyl-[acyl-carrier-protein] dehydratase: J5A62_10440.
Step 12: trans-Oct-2-enoyl-[acp] => Octanoyl-[acp]. Octanoyl-[acp] + NAD+ <=> trans-Oct-2-enoyl-[acp] + NADH + H+ (R04958, EC 1.3.1.9). Catalysed by enoyl-[acyl-carrier protein] reductase I: J5A62_00865. Alternatively: Octanoyl-[acp] + NADP+ <=> trans-Oct-2-enoyl-[acp] + NADPH + H+ (R04959, EC 1.3.1.10). Catalysed by enoyl-[acyl-carrier protein] reductase I: J5A62_00865.
Step 13: Octanoyl-[acp] + Malonyl-[acyl-carrier protein] => 3-Oxodecanoyl-[acp]. Octanoyl-[acp] + Malonyl-[acyl-carrier protein] <=> 3-Oxodecanoyl-[acp] + CO2 + Acyl-carrier protein (R04960, EC 2.3.1.179, 2.3.1.41). Catalysed by 3-oxoacyl-[acyl-carrier-protein] synthase I: J5A62_11580, J5A62_11590, J5A62_11635; 3-oxoacyl-[acyl-carrier-protein] synthase II: fabF.
Step 14: 3-Oxodecanoyl-[acp] => (3R)-3-Hydroxydecanoyl-[acyl-carrier protein]. (3R)-3-Hydroxydecanoyl-[acyl-carrier protein] + NADP+ <=> 3-Oxodecanoyl-[acp] + NADPH (R04534, EC 1.1.1.100). Catalysed by 3-oxoacyl-[acyl-carrier protein] reductase: fabG.
Step 15: (3R)-3-Hydroxydecanoyl-[acyl-carrier protein] => trans-Dec-2-enoyl-[acp]. (3R)-3-Hydroxydecanoyl-[acyl-carrier protein] <=> trans-Dec-2-enoyl-[acp] + H2O (R04535, EC 4.2.1.59). Catalysed by 3-hydroxyacyl-[acyl-carrier-protein] dehydratase: J5A62_11560; UDP-3-O-[3-hydroxymyristoyl] N-acetylglucosamine deacetylase / 3-hydroxyacyl-[acyl-carrier-protein] dehydratase: J5A62_10440.
Step 16: trans-Dec-2-enoyl-[acp] => Decanoyl-[acp]. Decanoyl-[acp] + NAD+ <=> trans-Dec-2-enoyl-[acp] + NADH + H+ (R04961, EC 1.3.1.9). Catalysed by enoyl-[acyl-carrier protein] reductase I: J5A62_00865. Alternatively: Decanoyl-[acp] + NADP+ <=> trans-Dec-2-enoyl-[acp] + NADPH + H+ (R04962, EC 1.3.1.10). Catalysed by enoyl-[acyl-carrier protein] reductase I: J5A62_00865.
Step 17: Decanoyl-[acp] + Malonyl-[acyl-carrier protein] => 3-Oxododecanoyl-[acp]. Decanoyl-[acp] + Malonyl-[acyl-carrier protein] <=> 3-Oxododecanoyl-[acp] + CO2 + Acyl-carrier protein (R04963, EC 2.3.1.179, 2.3.1.41). Catalysed by 3-oxoacyl-[acyl-carrier-protein] synthase I: J5A62_11580, J5A62_11590, J5A62_11635; 3-oxoacyl-[acyl-carrier-protein] synthase II: fabF.
Step 18: 3-Oxododecanoyl-[acp] => (3R)-3-Hydroxydodecanoyl-[acyl-carrier protein]. (3R)-3-Hydroxydodecanoyl-[acyl-carrier protein] + NADP+ <=> 3-Oxododecanoyl-[acp] + NADPH + H+ (R04964, EC 1.1.1.100). Catalysed by 3-oxoacyl-[acyl-carrier protein] reductase: fabG.
Step 19: (3R)-3-Hydroxydodecanoyl-[acyl-carrier protein] => trans-Dodec-2-enoyl-[acp]. (3R)-3-Hydroxydodecanoyl-[acyl-carrier protein] <=> trans-Dodec-2-enoyl-[acp] + H2O (R04965, EC 4.2.1.59). Catalysed by 3-hydroxyacyl-[acyl-carrier-protein] dehydratase: J5A62_11560; UDP-3-O-[3-hydroxymyristoyl] N-acetylglucosamine deacetylase / 3-hydroxyacyl-[acyl-carrier-protein] dehydratase: J5A62_10440.
Step 20: trans-Dodec-2-enoyl-[acp] => Dodecanoyl-[acyl-carrier protein]. Dodecanoyl-[acyl-carrier protein] + NAD+ <=> trans-Dodec-2-enoyl-[acp] + NADH + H+ (R04724, EC 1.3.1.9). Catalysed by enoyl-[acyl-carrier protein] reductase I: J5A62_00865. Alternatively: Dodecanoyl-[acyl-carrier protein] + NADP+ <=> trans-Dodec-2-enoyl-[acp] + NADPH + H+ (R04725, EC 1.3.1.10). Catalysed by enoyl-[acyl-carrier protein] reductase I: J5A62_00865.
Step 21: Dodecanoyl-[acyl-carrier protein] + Malonyl-[acyl-carrier protein] => 3-Oxotetradecanoyl-[acp]. Dodecanoyl-[acyl-carrier protein] + Malonyl-[acyl-carrier protein] <=> 3-Oxotetradecanoyl-[acp] + CO2 + Acyl-carrier protein (R04726, EC 2.3.1.179, 2.3.1.41). Catalysed by 3-oxoacyl-[acyl-carrier-protein] synthase I: J5A62_11580, J5A62_11590, J5A62_11635; 3-oxoacyl-[acyl-carrier-protein] synthase II: fabF.
Step 22: 3-Oxotetradecanoyl-[acp] => (3R)-3-Hydroxytetradecanoyl-[acyl-carrier protein]. (3R)-3-Hydroxytetradecanoyl-[acyl-carrier protein] + NADP+ <=> 3-Oxotetradecanoyl-[acp] + NADPH + H+ (R04566, EC 1.1.1.100). Catalysed by 3-oxoacyl-[acyl-carrier protein] reductase: fabG.
Step 23: (3R)-3-Hydroxytetradecanoyl-[acyl-carrier protein] => trans-Tetradec-2-enoyl-[acp]. (3R)-3-Hydroxytetradecanoyl-[acyl-carrier protein] <=> trans-Tetradec-2-enoyl-[acp] + H2O (R04568, EC 4.2.1.59). Catalysed by 3-hydroxyacyl-[acyl-carrier-protein] dehydratase: J5A62_11560; UDP-3-O-[3-hydroxymyristoyl] N-acetylglucosamine deacetylase / 3-hydroxyacyl-[acyl-carrier-protein] dehydratase: J5A62_10440.
Step 24: trans-Tetradec-2-enoyl-[acp] => Tetradecanoyl-[acp]. Tetradecanoyl-[acp] + NAD+ <=> trans-Tetradec-2-enoyl-[acp] + NADH + H+ (R04966, EC 1.3.1.9). Catalysed by enoyl-[acyl-carrier protein] reductase I: J5A62_00865. Alternatively: Tetradecanoyl-[acp] + NADP+ <=> trans-Tetradec-2-enoyl-[acp] + NADPH + H+ (R04967, EC 1.3.1.10). Catalysed by enoyl-[acyl-carrier protein] reductase I: J5A62_00865.
Step 25: Tetradecanoyl-[acp] + Malonyl-[acyl-carrier protein] => 3-Oxohexadecanoyl-[acp]. Tetradecanoyl-[acp] + Malonyl-[acyl-carrier protein] <=> 3-Oxohexadecanoyl-[acp] + CO2 + Acyl-carrier protein (R04968, EC 2.3.1.179, 2.3.1.41). Catalysed by 3-oxoacyl-[acyl-carrier-protein] synthase I: J5A62_11580, J5A62_11590, J5A62_11635; 3-oxoacyl-[acyl-carrier-protein] synthase II: fabF.
Step 26: 3-Oxohexadecanoyl-[acp] => (3R)-3-Hydroxypalmitoyl-[acyl-carrier protein]. (3R)-3-Hydroxypalmitoyl-[acyl-carrier protein] + NADP+ <=> 3-Oxohexadecanoyl-[acp] + NADPH + H+ (R04543, EC 1.1.1.100). Catalysed by 3-oxoacyl-[acyl-carrier protein] reductase: fabG.
Step 27: (3R)-3-Hydroxypalmitoyl-[acyl-carrier protein] => trans-Hexadec-2-enoyl-[acp]. (3R)-3-Hydroxypalmitoyl-[acyl-carrier protein] <=> trans-Hexadec-2-enoyl-[acp] + H2O (R04544, EC 4.2.1.59). Catalysed by 3-hydroxyacyl-[acyl-carrier-protein] dehydratase: J5A62_11560; UDP-3-O-[3-hydroxymyristoyl] N-acetylglucosamine deacetylase / 3-hydroxyacyl-[acyl-carrier-protein] dehydratase: J5A62_10440.
Step 28: trans-Hexadec-2-enoyl-[acp] => Hexadecanoyl-[acp]. Hexadecanoyl-[acp] + NAD+ <=> trans-Hexadec-2-enoyl-[acp] + NADH + H+ (R04969, EC 1.3.1.9). Catalysed by enoyl-[acyl-carrier protein] reductase I: J5A62_00865. Alternatively: Hexadecanoyl-[acp] + NADP+ <=> trans-Hexadec-2-enoyl-[acp] + NADPH + H+ (R04970, EC 1.3.1.10). Catalysed by enoyl-[acyl-carrier protein] reductase I: J5A62_00865.

[Reaction sequence 2 (genes listed for only part of it)]
Step 1: Acetyl-CoA => Malonyl-CoA. Reaction R00742.
Step 2: Malonyl-CoA => Malonyl-[acyl-carrier protein]. Malonyl-CoA + Acyl-carrier protein <=> CoA + Malonyl-[acyl-carrier protein] (R01626, EC 2.3.1.39). Catalysed by [acyl-carrier-protein] S-malonyltransferase: fabD (J5A62_04445).
Step 3: From the substrate of step 1: Acetyl-CoA => Acetyl-[acyl-carrier protein]. Reaction R01624.
Step 4: Acetyl-[acyl-carrier protein] + Malonyl-[acyl-carrier protein] => Acetoacetyl-[acp]. Reaction R04355 (J5A62_11580, J5A62_11590, J5A62_11635, fabF), as in step 1 of reaction sequence 1.
Alternative to steps 3-4: Acetyl-CoA + Malonyl-[acyl-carrier protein] => Acetoacetyl-[acp]. Acetyl-CoA + Malonyl-[acyl-carrier protein] <=> Acetoacetyl-[acp] + CoA + CO2 (R10707, EC 2.3.1.180). Catalysed by 3-oxoacyl-[acyl-carrier-protein] synthase III: J5A62_01250.

[Further reactions]
Hexadecanoic acid => Palmitoyl-CoA. ATP + Hexadecanoic acid + CoA <=> AMP + Palmitoyl-CoA + Diphosphate (R01280, EC 6.2.1.3). Catalysed by long-chain-fatty-acid---CoA ligase: J5A62_00980, J5A62_03645, J5A62_03650.
Hexadecanoyl-[acp] => 3-Oxostearoyl-[acp]. Hexadecanoyl-[acp] + Malonyl-[acyl-carrier protein] <=> 3-Oxostearoyl-[acp] + Acyl-carrier protein + CO2 (R07762, EC 2.3.1.179, 2.3.1.41). Catalysed by 3-oxoacyl-[acyl-carrier-protein] synthase I: J5A62_11580, J5A62_11590, J5A62_11635; 3-oxoacyl-[acyl-carrier-protein] synthase II: fabF.
3-Oxostearoyl-[acp] => (3R)-3-Hydroxyoctadecanoyl-[acyl-carrier protein]. 3-Oxostearoyl-[acp] + NADPH + H+ <=> (3R)-3-Hydroxyoctadecanoyl-[acyl-carrier protein] + NADP+ (R07763, EC 1.1.1.100). Catalysed by 3-oxoacyl-[acyl-carrier protein] reductase: fabG.
(3R)-3-Hydroxyoctadecanoyl-[acyl-carrier protein] => (2E)-Octadecenoyl-[acp]. (3R)-3-Hydroxyoctadecanoyl-[acyl-carrier protein] <=> (2E)-Octadecenoyl-[acp] + H2O (R07764, EC 2.3.1.-, 4.2.1.-). Catalysed by 3-hydroxyacyl-[acyl-carrier-protein] dehydratase: J5A62_11560.
(2E)-Octadecenoyl-[acp] => Octadecanoyl-[acyl-carrier protein]. (2E)-Octadecenoyl-[acp] + NADH + H+ <=> Octadecanoyl-[acyl-carrier protein] + NAD+ (R07765, EC 1.3.1.9). Catalysed by enoyl-[acyl-carrier protein] reductase I: J5A62_00865.

The pathway described above: Fatty acid metabolism - Prevotella histicola
KEGG pathway phis01212
Class: Pathway map

[Modules complete in this genome]
beta-Oxidation, acyl-CoA synthesis (M00086)
Fatty acid biosynthesis, elongation (M00083)
